One subsystem of blankName (saracardoso/Metabolic_Models), a genome-scale metabolic model of Homo sapiens: 4034 reactions and 586 genes (part 19 of 21).

reaction | equation | compartment | EC | gene rule | PMID
MAR08428 | creatine [cytosol] -> creatine [mitochondria] | several | - | - | - Closed in the default model.
MAR05003 | cytidine [cytosol] <-> cytidine [extracellular] | several | - | SLC29A1 or SLC29A2 | 12838422, 12006583, 14747464, 16595656, 17187757, 17279066, 7479738
MAR05038 | cytidine [extracellular] + Na+ [extracellular] -> cytidine [cytosol] + Na+ [cytosol] | several | - | SLC28A1 | 12856181, 10772724 Closed in the default model.
MAR07723 | cytidine [cytosol] <-> cytidine [mitochondria] | several | - | SLC29A1 | -
MAR08447 | cytidine [cytosol] -> cytidine [nucleus] | several | - | - | - Closed in the default model.
MAR07722 | cytidine [cytosol] -> cytidine [lysosome] | several | - | SLC29A3 | - Closed in the default model.
MAR06361 | cytidine [extracellular] + 2 Na+ [extracellular] -> cytidine [cytosol] + 2 Na+ [cytosol] | several | - | SLC28A3 | 12856181 Closed in the default model.
Cytidine Transport in via Proton Symport, Reversible | cytidine [extracellular] + H+ [extracellular] -> cytidine [cytosol] + H+ [cytosol] | several | - | SLC28A3 | - Closed in the default model.
MAR05008 | deoxyuridine [cytosol] <-> deoxyuridine [extracellular] | several | - | SLC29A1 or SLC29A2 | 12838422, 12006583, 14747464, 16595656, 17187757, 17279066, 7479738
MAR06352 | deoxyuridine [extracellular] + Na+ [extracellular] -> deoxyuridine [cytosol] + Na+ [cytosol] | several | - | SLC28A2 or SLC28A1 or SLC28A3 | 12856181, 10772724 Closed in the default model.
MAR08868 | deoxyuridine [cytosol] -> deoxyuridine [nucleus] | several | - | - | - Closed in the default model.
MAR06362 | deoxyuridine [extracellular] + 2 Na+ [extracellular] -> deoxyuridine [cytosol] + 2 Na+ [cytosol] | several | - | SLC28A3 | 12856181 Closed in the default model.
MAR05013 | spermine [cytosol] <-> spermine [extracellular] | several | - | SLC22A1 | 1526979
Spermine Transport via Proton Antiport | H+ [cytosol] + spermine [extracellular] -> H+ [extracellular] + spermine [cytosol] | several | - | - | 21749716 Closed in the default model.
MAR05021 | ascorbate [extracellular] + Na+ [extracellular] -> ascorbate [cytosol] + Na+ [cytosol] | several | - | SLC23A2 or SLC23A1 | 14977409 Closed in the default model.
MAR08618 | ascorbate [cytosol] <-> ascorbate [extracellular] | several | - | - | -
MAR06275 | ascorbate [extracellular] + 2 Na+ [extracellular] -> ascorbate [cytosol] + 2 Na+ [cytosol] | several | - | SLC23A2 or SLC23A1 | 12845532 Closed in the default model.
Transport of L-Ascorbate by Svct1 Or Svct2 Transporter | ascorbate [extracellular] + ATP [cytosol] + H2O [cytosol] + 2 Na+ [extracellular] -> ADP [cytosol] + ascorbate [cytosol] + H+ [cytosol] + 2 Na+ [cytosol] + Pi [cytosol] | several | - | SLC23A2 or SLC23A1 | 18094143, 11396616, 17222174 Closed in the default model.
MAR05035 | uridine [cytosol] <-> uridine [extracellular] | several | - | SLC29A1 or SLC29A2 | 12838422, 12006583, 14747464, 16595656, 17187757, 17279066, 7479738
MAR06351 | Na+ [extracellular] + uridine [extracellular] -> Na+ [cytosol] + uridine [cytosol] | several | - | SLC28A2 or SLC28A1 | 12856181, 10772724 Closed in the default model.
MAR07719 | uridine [cytosol] <-> uridine [mitochondria] | several | - | SLC29A1 | -
MAR08862 | uridine [cytosol] -> uridine [nucleus] | several | - | - | - Closed in the default model.
MAR07718 | uridine [cytosol] -> uridine [lysosome] | several | - | SLC29A3 | - Closed in the default model.
MAR06358 | 2 Na+ [extracellular] + uridine [extracellular] -> 2 Na+ [cytosol] + uridine [cytosol] | several | - | SLC28A3 | 12856181 Closed in the default model.
Uridine Transport in via Proton Symport Reversible | H+ [extracellular] + uridine [extracellular] -> H+ [cytosol] + uridine [cytosol] | several | - | SLC28A3 | - Closed in the default model.
MAR05039 | deoxyadenosine [extracellular] + Na+ [extracellular] -> deoxyadenosine [cytosol] + Na+ [cytosol] | several | - | SLC28A1 | 12856181, 10772724 Closed in the default model.
MAR06367 | deoxyadenosine [cytosol] <-> deoxyadenosine [extracellular] | several | - | SLC29A1 or SLC29A2 | 12838422, 12006583, 14747464, 16595656, 17187757, 17279066, 7479738
MAR06363 | deoxyadenosine [extracellular] + 2 Na+ [extracellular] -> deoxyadenosine [cytosol] + 2 Na+ [cytosol] | several | - | SLC28A3 | 12856181 Closed in the default model.
MAR05040 | deoxycytidine [extracellular] + Na+ [extracellular] -> deoxycytidine [cytosol] + Na+ [cytosol] | several | - | SLC28A1 | 12856181, 10772724 Closed in the default model.
MAR06368 | deoxycytidine [cytosol] <-> deoxycytidine [extracellular] | several | - | SLC29A1 or SLC29A2 | 12838422, 12006583, 14747464, 16595656, 17187757, 17279066, 7479738
MAR06364 | deoxycytidine [extracellular] + 2 Na+ [extracellular] -> deoxycytidine [cytosol] + 2 Na+ [cytosol] | several | - | SLC28A3 | 12856181 Closed in the default model.
MAR08475 | deoxycytidine [cytosol] <-> deoxycytidine [mitochondria] | several | - | SLC29A1 or SLC29A2 | 12838422, 12006583, 14747464, 16595656, 17187757, 17279066, 7479738
MAR08476 | deoxycytidine [cytosol] <-> deoxycytidine [nucleus] | several | - | SLC29A1 or SLC29A2 | 12838422, 12006583, 14747464, 16595656, 17187757, 17279066, 7479738
MAR05041 | deoxyguanosine [extracellular] + Na+ [extracellular] -> deoxyguanosine [cytosol] + Na+ [cytosol] | several | - | SLC28A2 | 12856181, 10772724 Closed in the default model.
MAR06366 | deoxyguanosine [cytosol] <-> deoxyguanosine [extracellular] | several | - | SLC29A1 or SLC29A2 | 12838422, 12006583, 14747464, 16595656, 17187757, 17279066, 7479738
MAR06359 | deoxyguanosine [extracellular] + 2 Na+ [extracellular] -> deoxyguanosine [cytosol] + 2 Na+ [cytosol] | several | - | SLC28A3 | 12856181 Closed in the default model.
MAR04997 | deoxyguanosine [cytosol] -> deoxyguanosine [mitochondria] | several | - | SLC29A1 or SLC29A2 | 12006583, 16595656, 17187757, 3566277
MAR05444 | ATP [cytosol] + H2O [cytosol] + S-glutathionyl-2-4-dinitrobenzene [cytosol] -> ADP [cytosol] + H+ [cytosol] + Pi [cytosol] + S-glutathionyl-2-4-dinitrobenzene [extracellular] | several | - | ABCC5 | - Closed in the default model.
MAR05445 | ATP [cytosol] + H2O [cytosol] + S-glutathionyl-ethacrynic acid [cytosol] -> ADP [cytosol] + H+ [cytosol] + Pi [cytosol] + S-glutathionyl-ethacrynic acid [extracellular] | several | - | ABCC5 | - Closed in the default model.
MAR05987 | Fe2+ [extracellular] + H+ [extracellular] -> Fe2+ [cytosol] + H+ [cytosol] | several | - | SLC11A1 or SLC11A2 or SLC40A1 | 14530970
MAR09197 | Fe2+ [cytosol] -> Fe2+ [extracellular] | several | - | SLC40A1 | - Closed in the default model.
MAR05420 | Fe2+ [cytosol] -> Fe2+ [mitochondria] | several | - | SLC25A37 or SLC25A28 | - Closed in the default model.
Transport of Iron (Fe2+), Mitochondrial | Fe2+ [cytosol] + H+ [inner mitochondria] -> Fe2+ [mitochondria] + H+ [mitochondria] | several | - | - | 10383398, 12755454
MAR05989 | H+ [extracellular] + zinc [extracellular] -> H+ [cytosol] + zinc [cytosol] | several | - | SLC7A6 or SLC39A14 or SLC11A2 or SLC39A8 or SLC39A5 or SLC39A6 or SLC39A3 or SLC39A1 or SLC39A4 or SLC39A2 or SLC39A10 | 14530970 Closed in the default model.
MAR06370 | zinc [cytosol] -> zinc [extracellular] | several | - | SLC30A1 | 12748859 Closed in the default model.
MAR06059 | H+ [extracellular] + thiamin [extracellular] -> H+ [cytosol] + thiamin [cytosol] | several | - | SLC19A2 or SLC19A3 | 14770311 Closed in the default model.
Transport of Thiamine | ATP [cytosol] + H2O [cytosol] + thiamin [cytosol] -> ADP [cytosol] + H+ [cytosol] + Pi [cytosol] + thiamin [extracellular] | several | - | - | 10964259, 8254515 Closed in the default model.
Thiamine Transprot (Passive - Red Blood Cell) | thiamin [extracellular] -> thiamin [cytosol] | several | - | - | 21749716 Closed in the default model.
Thiamine Transport in via Proton Antiport | H+ [cytosol] + thiamin [extracellular] <-> H+ [extracellular] + thiamin [cytosol] | several | - | SLC19A2 or SLC19A3 | -
MAR06185 | HCO3- [cytosol] + prostaglandin D2 [extracellular] + S-glutathionyl-2-4-dinitrobenzene [cytosol] -> HCO3- [extracellular] + prostaglandin D2 [cytosol] + S-glutathionyl-2-4-dinitrobenzene [extracellular] | several | - | SLCO1B1 | 14579113, 11076396 Closed in the default model.
MAR06186 | HCO3- [cytosol] + prostaglandin D2 [extracellular] + S-glutathionyl-ethacrynic acid [cytosol] -> HCO3- [extracellular] + prostaglandin D2 [cytosol] + S-glutathionyl-ethacrynic acid [extracellular] | several | - | SLCO1B1 | 14579113, 11076396 Closed in the default model.
MAR06200 | HCO3- [cytosol] + prostaglandin F2alpha [extracellular] + S-glutathionyl-2-4-dinitrobenzene [cytosol] -> HCO3- [extracellular] + prostaglandin F2alpha [cytosol] + S-glutathionyl-2-4-dinitrobenzene [extracellular] | several | - | SLCO1B1 | 14579113, 11076396 Closed in the default model.
MAR06201 | HCO3- [cytosol] + prostaglandin F2alpha [extracellular] + S-glutathionyl-ethacrynic acid [cytosol] -> HCO3- [extracellular] + prostaglandin F2alpha [cytosol] + S-glutathionyl-ethacrynic acid [extracellular] | several | - | SLCO1B1 | 14579113, 11076396 Closed in the default model.
MAR06354 | deoxyinosine [extracellular] + Na+ [extracellular] -> deoxyinosine [cytosol] + Na+ [cytosol] | several | - | SLC28A2 or SLC28A3 | 12856181, 10772724 Closed in the default model.
MAR06369 | deoxyinosine [cytosol] -> deoxyinosine [extracellular] | several | - | SLC29A1 or SLC29A2 | 12838422, 12006583, 14747464, 16595656, 17187757, 17279066, 7479738
MAR06365 | deoxyinosine [extracellular] + 2 Na+ [extracellular] -> deoxyinosine [cytosol] + 2 Na+ [cytosol] | several | - | SLC28A3 | 12856181 Closed in the default model.
MAR06991 | nitrite [cytosol] <-> nitrite [extracellular] | several | - | - | -
Nitrite Dioxide Transport, Assumed Diffusion | H+ [extracellular] + nitrite [extracellular] -> H+ [cytosol] + nitrite [cytosol] | several | - | - | - Closed in the default model.
MAR07629 | ATP [cytosol] + 2 Ca2+ [cytosol] + H2O [cytosol] -> ADP [cytosol] + 2 Ca2+ [extracellular] + H+ [cytosol] + Pi [cytosol] | several | 3.6.3.8 | ATP2C1 or ATP2B4 or ATP2C2 or ATP2B3 or ATP2B1 or ATP2A3 or ATP2B2 or ATP2A2 or ATP2A1 | - Closed in the default model.
Na+/Ca2+-NH4+ Antiport | Ca2+ [extracellular] + 4 Na+ [cytosol] + NH4+ [extracellular] <-> Ca2+ [cytosol] + 4 Na+ [extracellular] + NH4+ [cytosol] | several | - | SLC24A1 or SLC24A2 | 10484410, 10662833, 11294880, 12379639, 14770312, 9478004
MAR07630 | Ca2+ [cytosol] + 3 Na+ [extracellular] -> Ca2+ [extracellular] + 3 Na+ [cytosol] | several | - | SLC8A3 or SLC8A2 or SLC8A1 | - Closed in the default model.
Calcium (Ca+2) Transport via Diffusion (Extracellular to Cytosol) | Ca2+ [extracellular] <-> Ca2+ [cytosol] | several | - | - | 21749716
MAR07631 | Ca2+ [cytosol] + K+ [cytosol] + 4 Na+ [extracellular] -> Ca2+ [extracellular] + K+ [extracellular] + 4 Na+ [cytosol] | several | - | SLC24A1 or SLC24A4 or SLC24A2 or SLC24A3 or SLC24A5 | - Closed in the default model.
MAR07632 | Ca2+ [cytosol] + 4 Na+ [extracellular] + NH3 [cytosol] -> Ca2+ [extracellular] + 4 Na+ [cytosol] + NH3 [extracellular] | several | - | SLC24A1 or SLC24A2 | - Closed in the default model.
Ca ATPase | ATP [cytosol] + Ca2+ [cytosol] + H2O [cytosol] -> ADP [cytosol] + Ca2+ [extracellular] + H+ [extracellular] + Pi [cytosol] | several | 3.6.3.6 | ATP2B4 or ATP2B3 or ATP2B1 or ATP2B2 | 7876199, 8396145
Transport of Homocarnosine | Ca2+ [cytosol] + H+ [extracellular] + homocarnosine [cytosol] -> Ca2+ [extracellular] + H+ [cytosol] + homocarnosine [extracellular] | several | - | - | 24514908 Closed in the default model.
MAR07639 | D-aspartate [extracellular] + H+ [extracellular] + K+ [cytosol] + 3 Na+ [extracellular] -> D-aspartate [cytosol] + H+ [cytosol] + K+ [extracellular] + 3 Na+ [cytosol] | several | - | SLC1A3 or SLC1A6 or SLC1A1 or SLC1A2 or SLC1A7 | - Closed in the default model.
MAR07640 | D-aspartate [cytosol] <-> D-aspartate [peroxisome] | several | - | - | -
D-Aspartate Transport, Extracellular | D-aspartate [cytosol] <-> D-aspartate [extracellular] | several | - | - | -
MAR07650 | ATP [cytosol] + estradiol-17beta 3-glucuronide [cytosol] + H2O [cytosol] -> ADP [cytosol] + estradiol-17beta 3-glucuronide [extracellular] + H+ [cytosol] + Pi [cytosol] | several | - | ABCC4 | -
MAR07651 | estradiol-17beta 3-glucuronide [extracellular] + HCO3- [cytosol] -> estradiol-17beta 3-glucuronide [cytosol] + HCO3- [extracellular] | several | - | SLCO1A2 or SLCO4A1 or SLCO1B3 or SLCO1B1 or SLCO1C1 | - Closed in the default model.
MAR07649 | estradiol-17beta 3-glucuronide [cytosol] <-> estradiol-17beta 3-glucuronide [endoplasmic reticulum] | several | - | SLCO1A2 or SLCO4A1 or SLCO1B3 or SLCO1B1 or SLCO1C1 | -
17Beta-Estradiol 3-Glucosiduronic Acid Transport by ABCa8 | ATP [cytosol] + estradiol-17beta 3-glucuronide [extracellular] + H2O [cytosol] -> ADP [cytosol] + estradiol-17beta 3-glucuronide [cytosol] + H+ [cytosol] + Pi [cytosol] | several | - | ABCA8 | - Closed in the default model.
MAR07666 | biotin [extracellular] + H+ [extracellular] -> biotin [cytosol] + H+ [cytosol] | several | - | SLC16A1 | -
MAR07665 | biotin [cytosol] -> biotin [nucleus] | several | - | - | - Closed in the default model.
Release of Biotin Across the Basolatral Membrane | biotin [cytosol] -> biotin [extracellular] | several | - | - | 1953660, 21749321
MAR07667 | ATP [cytosol] + biotin [extracellular] + H2O [cytosol] + 2 Na+ [extracellular] -> ADP [cytosol] + biotin [cytosol] + H+ [cytosol] + 2 Na+ [cytosol] + Pi [cytosol] | several | - | SLC5A6 | - Closed in the default model.
MAR09609 | biotin [extracellular] + 2 Na+ [extracellular] -> biotin [cytosol] + 2 Na+ [cytosol] | several | - | SLC5A6 | - Closed in the default model.
Biotin Transport via Sodium Symport | ATP [cytosol] + biotin [extracellular] + H2O [cytosol] + Na+ [extracellular] -> ADP [cytosol] + biotin [cytosol] + H+ [cytosol] + Na+ [cytosol] + Pi [cytosol] | several | - | SLC5A6 | 10329687, 10334869, 12646417, 15561972, 9516450 Closed in the default model.
Biotin Uptake (Antiport) | biotin [extracellular] + H+ [cytosol] -> biotin [cytosol] + H+ [extracellular] | several | - | SLC19A3 | 14770311, 15623830 Closed in the default model.
MAR08015 | vitamin D3 [cytosol] -> vitamin D3 [extracellular] | several | - | - | -
MAR08076 | 2 HCO3- [cytosol] + Na+ [cytosol] -> 2 HCO3- [extracellular] + Na+ [extracellular] | several | - | SLC4A7 or SLC4A4 or SLC4A9 or SLC4A5 | - Closed in the default model.
MAR08077 | 3 HCO3- [cytosol] + Na+ [cytosol] -> 3 HCO3- [extracellular] + Na+ [extracellular] | several | - | SLC4A7 or SLC4A4 or SLC4A9 or SLC4A5 | - Closed in the default model.
MAR08364 | acetone [extracellular] + H+ [extracellular] -> acetone [cytosol] + H+ [cytosol] | several | - | SLC16A7 or SLC16A3 or SLC16A1 | -
MAR08365 | acetone [cytosol] + H+ [inner mitochondria] -> acetone [mitochondria] + H+ [mitochondria] | several | - | SLC16A1 | -
Free Diffusion | acetone [mitochondria] -> acetone [extracellular] | several | - | - | 4358819
MAR08635 | bilirubin [extracellular] + HCO3- [cytosol] -> bilirubin [cytosol] + HCO3- [extracellular] | several | - | SLCO1B1 | - Closed in the default model.
MAR08922 | 2 ATP [cytosol] + 2 H2O [cytosol] + 3 L-metanephrine [cytosol] -> 2 ADP [cytosol] + 2 H+ [cytosol] + 3 L-metanephrine [extracellular] + 2 Pi [cytosol] | several | - | - | - Closed in the default model.
Transport of Metanephrine | L-metanephrine [extracellular] <-> L-metanephrine [cytosol] | several | - | - | 24870542
Metanephrine Secretion via Secretory Vesicle (ATP Driven) | ATP [cytosol] + H2O [cytosol] + L-metanephrine [cytosol] -> ADP [cytosol] + H+ [cytosol] + L-metanephrine [extracellular] + Pi [cytosol] | several | 1.1.1.37 | - | - Closed in the default model.
MAR08923 | ATP [cytosol] + H2O [cytosol] + phylloquinone [extracellular] -> ADP [cytosol] + H+ [cytosol] + phylloquinone [cytosol] + Pi [cytosol] | several | - | - | - Closed in the default model.
Transport of Vitamin K into Lymph | phylloquinone [cytosol] -> phylloquinone [extracellular] | several | - | - | 18841274 Closed in the default model.
MAR08929 | D-proline [extracellular] + H+ [extracellular] -> D-proline [cytosol] + H+ [cytosol] | several | - | SLC36A1 | - Closed in the default model.
D-Proline Transport, Extracellular | D-proline [cytosol] -> D-proline [extracellular] | several | - | - | - Closed in the default model.
MAR08932 | HCO3- [cytosol] + prostaglandin D2 [extracellular] -> HCO3- [extracellular] + prostaglandin D2 [cytosol] | several | - | SLCO2A1 | - Closed in the default model.
MAR09178 | etiocholanolone [cytosol] <-> etiocholanolone [extracellular] | several | - | - | -
MAR09180 | D-ornithine [cytosol] <-> D-ornithine [extracellular] | several | - | - | -
MAR09195 | creatinine [cytosol] <-> creatinine [extracellular] | several | - | SLC22A2 | -
MAR09619 | creatinine [extracellular] + H+ [extracellular] -> creatinine [cytosol] + H+ [cytosol] | several | - | SLC47A1 or SLC47A2 | - Closed in the default model.
MAR09649 | coproporphyrin I [cytosol] <-> coproporphyrin I [extracellular] | several | - | - | -
Transport by OATP1B Carriers into Extracellular Space | coproporphyrin I [extracellular] + HCO3- [cytosol] -> coproporphyrin I [cytosol] + HCO3- [extracellular] | several | - | SLCO1B3 or SLCO1B1 | 26383540 Closed in the default model.
Transport by Atb Binding Cassette Transporter ABCc2 into Extracellular Space | ATP [cytosol] + coproporphyrin I [cytosol] + H2O [cytosol] -> ADP [cytosol] + coproporphyrin I [extracellular] + H+ [cytosol] + Pi [cytosol] | several | 3.6.3.44 | ABCC2 | 19656454 Closed in the default model.
MAR09650 | coproporphyrin III [cytosol] <-> coproporphyrin III [extracellular] | several | - | - | -
Transport by OATP1B Carriers into Extracellular Space | coproporphyrin III [extracellular] + HCO3- [cytosol] -> coproporphyrin III [cytosol] + HCO3- [extracellular] | several | 3.6.3.44 | SLCO1B3 or SLCO1B1 or SLCO2B1 | 26383540 Closed in the default model.
Transport by Atb Binding Cassette Transporter ABCc2 into Extracellular Space | ATP [cytosol] + coproporphyrin III [cytosol] + H2O [cytosol] -> ADP [cytosol] + coproporphyrin III [extracellular] + H+ [cytosol] + Pi [cytosol] | several | - | ABCC2 or ABCB6 | 19656454, 25573285 Closed in the default model.
MAR02116 | vitamin D3 [cytosol] + H+ [inner mitochondria] -> H+ [mitochondria] + vitamin D3 [mitochondria] | several | - | FOSL1 | - Closed in the default model.
Vitamin D3 Transport from Mitochondria | vitamin D3 [mitochondria] -> vitamin D3 [cytosol] | several | - | - | - Closed in the default model.
Vitamin D3 Transport in Mitochondria | vitamin D3 [cytosol] -> vitamin D3 [mitochondria] | several | - | - | - Closed in the default model.
MAR02127 | calcitriol [cytosol] <-> calcitriol [mitochondria] | several | - | - | -
MAR02141 | calcitriol + H+ + NADPH + O2 -> calcitetrol + H2O + NADP+ | mitochondria | 1.14.13.126 | CYP24A1 | -
MAR04743 | 5-aminolevulinate [cytosol] <-> 5-aminolevulinate [mitochondria] | several | - | - | -
MAR06332 | ATP [mitochondria] + dADP [cytosol] -> ATP [cytosol] + dADP [mitochondria] | several | - | SLC25A19 | 14598172
MAR07804 | dADP [mitochondria] + dCDP [cytosol] -> dADP [cytosol] + dCDP [mitochondria] | several | - | SLC25A19 | - Closed in the default model.
MAR06335 | ADP [mitochondria] + dADP [cytosol] -> ADP [cytosol] + dADP [mitochondria] | several | - | SLC25A19 | 14598172 Closed in the default model.
MAR07806 | dADP [mitochondria] + dGDP [cytosol] -> dADP [cytosol] + dGDP [mitochondria] | several | - | SLC25A19 | - Closed in the default model.
MAR07812 | dADP [cytosol] + dUDP [mitochondria] -> dADP [mitochondria] + dUDP [cytosol] | several | - | SLC25A19 | - Closed in the default model.
MAR07831 | dADP [mitochondria] + dUTP [cytosol] -> dADP [cytosol] + dUTP [mitochondria] | several | - | SLC25A19 | - Closed in the default model.
MAR07820 | dADP [cytosol] + dTDP [mitochondria] -> dADP [mitochondria] + dTDP [cytosol] | several | - | SLC25A19 | - Closed in the default model.
MAR07838 | dADP [mitochondria] + dTTP [cytosol] -> dADP [cytosol] + dTTP [mitochondria] | several | - | SLC25A19 | - Closed in the default model.
MAR07844 | dADP [mitochondria] + dCTP [cytosol] -> dADP [cytosol] + dCTP [mitochondria] | several | - | SLC25A19 | - Closed in the default model.
MAR07847 | dADP [mitochondria] + dGTP [cytosol] -> dADP [cytosol] + dGTP [mitochondria] | several | - | SLC25A19 | - Closed in the default model.
MAR07854 | dADP [mitochondria] + dATP [cytosol] -> dADP [cytosol] + dATP [mitochondria] | several | - | SLC25A19 | - Closed in the default model.
MAR07808 | dTDP [cytosol] + dUDP [mitochondria] -> dTDP [mitochondria] + dUDP [cytosol] | several | - | SLC25A19 | - Closed in the default model.
MAR07818 | dGDP [cytosol] + dTDP [mitochondria] -> dGDP [mitochondria] + dTDP [cytosol] | several | - | SLC25A19 | - Closed in the default model.
MAR07829 | dGDP [mitochondria] + dUTP [cytosol] -> dGDP [cytosol] + dUTP [mitochondria] | several | - | SLC25A19 | - Closed in the default model.
MAR06333 | ATP [mitochondria] + dGDP [cytosol] -> ATP [cytosol] + dGDP [mitochondria] | several | - | SLC25A19 | 14598172
MAR07837 | dGDP [mitochondria] + dTTP [cytosol] -> dGDP [cytosol] + dTTP [mitochondria] | several | - | SLC25A19 | - Closed in the default model.
MAR06336 | ADP [mitochondria] + dGDP [cytosol] -> ADP [cytosol] + dGDP [mitochondria] | several | - | SLC25A19 | 14598172 Closed in the default model.
MAR07843 | dCTP [cytosol] + dGDP [mitochondria] -> dCTP [mitochondria] + dGDP [cytosol] | several | - | SLC25A19 | - Closed in the default model.
MAR07810 | dGDP [cytosol] + dUDP [mitochondria] -> dGDP [mitochondria] + dUDP [cytosol] | several | - | SLC25A19 | - Closed in the default model.
MAR07851 | dGDP [mitochondria] + dGTP [cytosol] -> dGDP [cytosol] + dGTP [mitochondria] | several | - | SLC25A19 | - Closed in the default model.
MAR07824 | dCDP [mitochondria] + dGDP [cytosol] -> dCDP [cytosol] + dGDP [mitochondria] | several | - | SLC25A19 | - Closed in the default model.
MAR07814 | dCDP [cytosol] + dUDP [mitochondria] -> dCDP [mitochondria] + dUDP [cytosol] | several | - | SLC25A19 | - Closed in the default model.
MAR07830 | dATP [cytosol] + dCDP [mitochondria] -> dATP [mitochondria] + dCDP [cytosol] | several | - | SLC25A19 | - Closed in the default model.
MAR07822 | dCDP [cytosol] + dTDP [mitochondria] -> dCDP [mitochondria] + dTDP [cytosol] | several | - | SLC25A19 | - Closed in the default model.
MAR07832 | dCDP [mitochondria] + dUTP [cytosol] -> dCDP [cytosol] + dUTP [mitochondria] | several | - | SLC25A19 | - Closed in the default model.
MAR07825 | ADP [mitochondria] + dCDP [cytosol] -> ADP [cytosol] + dCDP [mitochondria] | several | - | SLC25A19 | - Closed in the default model.
MAR07840 | dCDP [mitochondria] + dTTP [cytosol] -> dCDP [cytosol] + dTTP [mitochondria] | several | - | SLC25A19 | - Closed in the default model.
MAR07826 | ATP [mitochondria] + dCDP [cytosol] -> ATP [cytosol] + dCDP [mitochondria] | several | - | SLC25A19 | - Closed in the default model.
MAR07841 | dCDP [mitochondria] + dCTP [cytosol] -> dCDP [cytosol] + dCTP [mitochondria] | several | - | SLC25A19 | - Closed in the default model.
MAR07852 | dCDP [mitochondria] + dGTP [cytosol] -> dCDP [cytosol] + dGTP [mitochondria] | several | - | SLC25A19 | - Closed in the default model.
MAR07815 | ATP [mitochondria] + dTDP [cytosol] -> ATP [cytosol] + dTDP [mitochondria] | several | - | SLC25A19 | - Closed in the default model.
MAR07827 | dTDP [mitochondria] + dUTP [cytosol] -> dTDP [cytosol] + dUTP [mitochondria] | several | - | SLC25A19 | - Closed in the default model.
MAR07816 | ADP [mitochondria] + dTDP [cytosol] -> ADP [cytosol] + dTDP [mitochondria] | several | - | SLC25A19 | - Closed in the default model.
MAR07836 | dTDP [mitochondria] + dTTP [cytosol] -> dTDP [cytosol] + dTTP [mitochondria] | several | - | SLC25A19 | - Closed in the default model.
MAR07856 | dTDP [cytosol] -> dTDP [nucleus] | several | - | - | - Closed in the default model.
MAR07848 | dATP [cytosol] + dTDP [mitochondria] -> dATP [mitochondria] + dTDP [cytosol] | several | - | SLC25A19 | - Closed in the default model.
MAR07850 | dGTP [cytosol] + dTDP [mitochondria] -> dGTP [mitochondria] + dTDP [cytosol] | several | - | SLC25A19 | - Closed in the default model.
MAR06334 | ATP [mitochondria] + dUDP [cytosol] -> ATP [cytosol] + dUDP [mitochondria] | several | - | SLC25A19 | 14598172 Closed in the default model.
MAR07828 | dUDP [mitochondria] + dUTP [cytosol] -> dUDP [cytosol] + dUTP [mitochondria] | several | - | SLC25A19 | - Closed in the default model.
MAR06337 | ADP [mitochondria] + dUDP [cytosol] -> ADP [cytosol] + dUDP [mitochondria] | several | - | SLC25A19 | 14598172 Closed in the default model.
MAR07835 | dTTP [cytosol] + dUDP [mitochondria] -> dTTP [mitochondria] + dUDP [cytosol] | several | - | SLC25A19 | - Closed in the default model.
MAR07858 | dUDP [cytosol] <-> dUDP [nucleus] | several | - | - | -
MAR07839 | dATP [cytosol] + dUDP [mitochondria] -> dATP [mitochondria] + dUDP [cytosol] | several | - | SLC25A19 | - Closed in the default model.
MAR07842 | dCTP [cytosol] + dUDP [mitochondria] -> dCTP [mitochondria] + dUDP [cytosol] | several | - | SLC25A19 | - Closed in the default model.
MAR07849 | dGTP [cytosol] + dUDP [mitochondria] -> dGTP [mitochondria] + dUDP [cytosol] | several | - | SLC25A19 | - Closed in the default model.
MAR07853 | dATP [cytosol] + dGDP [mitochondria] -> dATP [mitochondria] + dGDP [cytosol] | several | - | SLC25A19 | - Closed in the default model.
MAR09179 | D-ornithine [cytosol] -> D-ornithine [peroxisome] | several | - | - | - Closed in the default model.
Transport of Ornithine, Peroxisomal | D-ornithine [peroxisome] + H+ [cytosol] <-> D-ornithine [cytosol] + H+ [peroxisome] | several | - | - | 12807890
Transport of Ornithine, Extracellular Space | D-ornithine [cytosol] + H+ [extracellular] -> D-ornithine [extracellular] + H+ [cytosol] | several | - | - | 12807890 Closed in the default model.
MAR05424 | N-acetylneuraminate [cytosol] <-> N-acetylneuraminate [nucleus] | several | - | - | -
MAR08828 | PI pool [cytosol] <-> PI pool [nucleus] | several | - | - | -
MAR08894 | GMP [cytosol] -> GMP [nucleus] | several | - | - | - Closed in the default model.
MAR07196 | H+ [cytosol] + N-acetylneuraminate [cytosol] <-> H+ [lysosome] + N-acetylneuraminate [lysosome] | several | - | SLC17A5 | -
MAR07727 | GMP [cytosol] -> GMP [lysosome] | several | - | - | - Closed in the default model.
MAR07331 | GMP [cytosol] <-> GMP [Golgi apparatus] | several | - | - | -
MAR07733 | GDP-L-fucose [cytosol] + GMP [Golgi apparatus] <-> GDP-L-fucose [Golgi apparatus] + GMP [cytosol] | several | - | SLC35C1 | -
MAR00466 | PS-LD pool [cytosol] -> PS-LD pool [endoplasmic reticulum] | several | - | - | - Closed in the default model.
MAR00467 | PI pool [cytosol] -> PI pool [endoplasmic reticulum] | several | - | - | - Closed in the default model.
MAR01672 | 7alpha-hydroxycholest-4-en-3-one [cytosol] <-> 7alpha-hydroxycholest-4-en-3-one [endoplasmic reticulum] | several | - | - | 12543708
Active Transport | 7alpha-hydroxycholest-4-en-3-one [endoplasmic reticulum] + ATP [endoplasmic reticulum] + H2O [endoplasmic reticulum] -> 7alpha-hydroxycholest-4-en-3-one [cytosol] + ADP [endoplasmic reticulum] + H+ [endoplasmic reticulum] + Pi [endoplasmic reticulum] | several | - | - | 12543708 Closed in the default model.
Transport of 7Alpha-Hydroxycholest-4-En-3-One, Active Transport | 7alpha-hydroxycholest-4-en-3-one [cytosol] + ATP [cytosol] + H2O [cytosol] -> ADP [cytosol] + H+ [cytosol] + Pi [cytosol] + 7alpha-hydroxycholest-4-en-3-one [extracellular] | several | - | ABCB11 or ABCC3 or ABCC11 | 19498215 Closed in the default model.
Transport of 7Alpha-Hydroxycholest-4-En-3-One, Sodium Symport | 7alpha-hydroxycholest-4-en-3-one [cytosol] + Na+ [cytosol] <-> Na+ [extracellular] + 7alpha-hydroxycholest-4-en-3-one [extracellular] | several | - | SLC10A1 | 19498215
MAR05203 | apoB100 [cytosol] -> apoB100 [endoplasmic reticulum] | several | - | - | 12006608 Closed in the default model.
MAR05211 | apoE [cytosol] -> apoE [endoplasmic reticulum] | several | - | - | 12006608 Closed in the default model.
MAR09177 | etiocholanolone [cytosol] <-> etiocholanolone [endoplasmic reticulum] | several | - | - | -
Transport of 3Alpha-Hydroxy-5Beta-Androstan-17-One, Endoplasmatic Reticulum | ATP [cytosol] + etiocholanolone [endoplasmic reticulum] + H2O [cytosol] -> ADP [cytosol] + etiocholanolone [cytosol] + H+ [cytosol] + Pi [cytosol] | several | - | - | 15290871 Closed in the default model.
Transport of 3Alpha-Hydroxy-5Beta-Androstan-17-One, Extracellular | ATP [cytosol] + etiocholanolone [cytosol] + H2O [cytosol] -> ADP [cytosol] + etiocholanolone [extracellular] + H+ [cytosol] + Pi [cytosol] | several | - | ABCB1 | 15290871 Closed in the default model.
Transport of Pristanoyl Coenzyme A, Peroxisomal | Pristanoyl Coenzyme A [peroxisome] -> Pristanoyl Coenzyme A [cytosol] | several | - | - | - Closed in the default model.
Transport of Pristanoylcoa from Cytosol to Peroxisomes. | ATP [cytosol] + H2O [cytosol] + Pristanoyl Coenzyme A [cytosol] -> ADP [cytosol] + H+ [cytosol] + Pi [cytosol] + Pristanoyl Coenzyme A [peroxisome] | several | - | ABCD3 | 11356164
Phosphatidylserine Flippase | ATP [cytosol] + H2O [cytosol] + PS-LD pool [extracellular] -> ADP [cytosol] + H+ [cytosol] + Pi [cytosol] + PS-LD pool [cytosol] | several | - | ATP8A1 or ATP10A | 10198212, 10856717, 11353404 Closed in the default model.
Phosphatidylserine Flippase | ATP [cytosol] + H2O [cytosol] + PS-LD pool [cytosol] -> ADP [cytosol] + H+ [cytosol] + Pi [cytosol] + PS-LD pool [mitochondria] | several | - | ATP8A1 or ATP10A | 10198212, 10856717, 11353404 Closed in the default model.
Transport of Phosphatidylserine | PS-LD pool [extracellular] <-> PS-LD pool [cytosol] | several | 2.7.8.8 | - | -
Phosphatidylserine Transport by ABCa1 | ATP [cytosol] + H2O [cytosol] + PS-LD pool [cytosol] -> ADP [cytosol] + H+ [cytosol] + Pi [cytosol] + PS-LD pool [extracellular] | several | - | ABCA1 | - Closed in the default model.
Cholesterol Ester Transporter | cholesterol-ester pool [extracellular] <-> cholesterol-ester pool [cytosol] | several | - | - | 12840657
Transport of Cholesterol Ester | cholesterol-ester pool [cytosol] -> cholesterol-ester pool [extracellular] | several | - | - | - Closed in the default model.
Free Diffusion | HCO3- [cytosol] -> HCO3- [mitochondria] | several | - | - | 911815 Closed in the default model.
Release of B12 by SIMPle Diffusion | cobamide-coenzyme [cytosol] -> cobamide-coenzyme [extracellular] | several | - | - | - Closed in the default model.
Transport of Adenosylcobalamin into the Intestine | cobamide-coenzyme [extracellular] -> cobamide-coenzyme [cytosol] | several | - | CUBN and CBLIF and AMN | 19832808 Closed in the default model.
Transport of Glycylproline by the Apical Pept1 Amino Acid Transporters | H+ [extracellular] + Glycylproline [extracellular] -> H+ [cytosol] + Glycylproline [cytosol] | several | - | SLC15A1 | 7858848, 14965252, 14977407, 10330047 Closed in the default model.
Transport of Glycylproline | Glycylproline [cytosol] <-> Glycylproline [extracellular] | several | - | - | 24870542
Transport of Leucylleucine by the Apical Pept1 Amino Acid Transporters | H+ [extracellular] + Leucylleucine [extracellular] -> H+ [cytosol] + Leucylleucine [cytosol] | several | - | SLC15A1 | 7858848, 14965252, 14977407, 10330047 Closed in the default model.
Transport of Leucylleucine, Reversible | Leucylleucine [cytosol] <-> Leucylleucine [extracellular] | several | - | - | 24870542
Transport of Prolylglycine by the Apical Pept1 Amino Acid Transporters | H+ [extracellular] + L-Prolinylglycine [extracellular] -> H+ [cytosol] + L-Prolinylglycine [cytosol] | several | - | SLC15A1 | 7858848, 14965252, 14977407, 10330047 Closed in the default model.
Transport of Prolylglycine | L-Prolinylglycine [cytosol] <-> L-Prolinylglycine [extracellular] | several | - | - | 24870542
Vitamin Transport by ABCa4 | ATP [cytosol] + H2O [cytosol] + retinal [extracellular] -> ADP [cytosol] + H+ [cytosol] + Pi [cytosol] + retinal [cytosol] | several | - | ABCA4 | - Closed in the default model.
Transport of Retinal | retinal [cytosol] <-> retinal [extracellular] | several | - | - | 24870542
Transport of O-Propanoylcarnitine | Na+ [cytosol] + O-propanoylcarnitine [cytosol] -> Na+ [extracellular] + O-propanoylcarnitine [extracellular] | several | - | SLC22A5 | - Closed in the default model.
Transport of O-Propanoylcarnitine | O-propanoylcarnitine [extracellular] <-> O-propanoylcarnitine [cytosol] | several | - | - | -
Transport of O-Propanoylcarnitine, Sodium Symport | O-propanoylcarnitine [cytosol] -> O-propanoylcarnitine [extracellular] | several | - | - | - Closed in the default model.
Transport of 6Z,9Z-Octadecadienoylcarnitine | (6Z,9Z)-octadecadienoylcarnitine [cytosol] + Na+ [cytosol] -> Na+ [extracellular] + (6Z,9Z)-octadecadienoylcarnitine [extracellular] | several | - | SLC22A5 | - Closed in the default model.
Transport of 6Z,9Z-Octadecadienoylcarnitine | (6Z,9Z)-octadecadienoylcarnitine [extracellular] <-> (6Z,9Z)-octadecadienoylcarnitine [cytosol] | several | - | - | -
Transport of L-Oleoylcarnitine | Na+ [cytosol] + octadecenoylcarnitine(5) [cytosol] -> Na+ [extracellular] + octadecenoylcarnitine(5) [extracellular] | several | - | SLC22A5 | - Closed in the default model.
Transport of L-Oleoylcarnitine | octadecenoylcarnitine(5) [extracellular] <-> octadecenoylcarnitine(5) [cytosol] | several | - | - | -
Transport of O-Octadecanoyl-R-Carnitine | Na+ [cytosol] + stearoylcarnitine [cytosol] -> Na+ [extracellular] + stearoylcarnitine [extracellular] | several | - | SLC22A5 | - Closed in the default model.
Transport of O-Octadecanoyl-R-Carnitine | stearoylcarnitine [extracellular] <-> stearoylcarnitine [cytosol] | several | - | - | -
Transport of Palmitoleoyl-Carnitine | Na+ [cytosol] + palmitoleoyl-carnitine [cytosol] -> Na+ [extracellular] + palmitoleoyl-carnitine [extracellular] | several | - | SLC22A5 | - Closed in the default model.
Transport of Palmitoleoyl-Carnitine | palmitoleoyl-carnitine [extracellular] <-> palmitoleoyl-carnitine [cytosol] | several | - | - | -
Transport of Elaidic Carnitine, Sodium Symport | (9E)-octadecenoylcarnitine [cytosol] + Na+ [cytosol] <-> Na+ [extracellular] + (9E)-octadecenoylcarnitine [extracellular] | several | 3.1.1.4 | - | -
Transport of Elaidic Carnitine | (9E)-octadecenoylcarnitine [extracellular] -> (9E)-octadecenoylcarnitine [cytosol] | several | - | - | - Closed in the default model.
Transport of Elaidic Carnitine by Diffusion | (9E)-octadecenoylcarnitine [cytosol] -> (9E)-octadecenoylcarnitine [extracellular] | several | - | - | - Closed in the default model.
Transport of Tetradecanoyl Carnitine, Sodium Symport | Na+ [cytosol] + tetradecenoylcarnitine(5) [cytosol] <-> Na+ [extracellular] + tetradecenoylcarnitine(5) [extracellular] | several | 3.1.1.4 | - | -
Transport of Tetradecanoyl Carnitine | tetradecenoylcarnitine(5) [extracellular] -> tetradecenoylcarnitine(5) [cytosol] | several | - | - | - Closed in the default model.
Transport of 12-Hydroperoxyeicosa-5, 8, 10, 14-Tetraenoate, by FATP | 12(S)-HPETE [cytosol] + ATP [cytosol] + H2O [cytosol] -> 12(S)-HPETE [extracellular] + ADP [cytosol] + H+ [cytosol] + Pi [cytosol] | several | 3.1.1.4 | - | 9831619, 5555776, 23104810 Closed in the default model.
Transport of 12-Hydroperoxyeicosa-5, 8, 10, 14-Tetraenoate, by Diffusion | 12(S)-HPETE [extracellular] -> 12(S)-HPETE [cytosol] | several | - | - | 17494091, 17164132, 8593700
Transport of 15(S)-HPETE, Active Transport | 15(S)-HPETE [cytosol] + ATP [cytosol] + H2O [cytosol] -> ADP [cytosol] + H+ [cytosol] + Pi [cytosol] + 15(S)-HPETE [extracellular] | several | 3.1.1.4 | - | 23104810 Closed in the default model.
Transport of 15(S)-HPETE, Diffusion | 15(S)-HPETE [extracellular] -> 15(S)-HPETE [cytosol] | several | - | - | 17494091, 17164132, 8593700
Transport of 5-Amino-4-Oxopentanoate, Proton Symport | 5-aminolevulinate [cytosol] + 2 H+ [cytosol] <-> 2 H+ [extracellular] + 5-aminolevulinate [extracellular] | several | 3.1.1.4 | - | 11752223
5-Aminolevulinate Transport in via Proton Symport | H+ [extracellular] + 5-aminolevulinate [extracellular] -> 5-aminolevulinate [cytosol] + H+ [cytosol] | several | - | - | 21749716 Closed in the default model.
Transport of 11, 12-EET, FATP | 11,12-EET [cytosol] + ATP [cytosol] + H2O [cytosol] -> ADP [cytosol] + H+ [cytosol] + Pi [cytosol] + 11,12-EET [extracellular] | several | - | - | 23104810 Closed in the default model.
Transport of 11, 12-EET, Diffusion | 11,12-EET [extracellular] -> 11,12-EET [cytosol] | several | - | - | 17494091, 17164132, 8593700
Transport of 14, 15-EET, Active Transport | 14,15-EET [cytosol] + ATP [cytosol] + H2O [cytosol] -> ADP [cytosol] + H+ [cytosol] + Pi [cytosol] + 14,15-EET [extracellular] | several | - | - | 9831619, 5555776, 23104810 Closed in the default model.

Subsystem: Transport reactions